Path2Models BMID000000140571: Taurine and hypotaurine metabolism
Organism: Runella slithyformis (strain ATCC 29530 / DSM 19594 / LMG 11500 / NCIMB 11436 / LSU 4)
5 reactions and 12 genes.
The model assigns no subsystems; reactions are grouped by the KEGG pathway of their KEGG reaction, so a group may be only a fragment of its pathway. Arrows are two-way because the pipeline did not curate directions.

1. L-Alanine:NAD+ oxidoreductase (deaminating) (MNXR621_i), EC 1.4.1.1
   H2O + L-alanine zwitterion + NAD(+) <=> H(+) + NADH(2-) + NH4(+) + pyruvate  (intracellular)
   Genes: Runsl_0172 or Runsl_4962 or Runsl_4857 or MetaCyc_GHKZ_172_MONOMER or MetaCyc_GHKZ_5004_MONOMER
   KEGG R00396

2. L-glutamate:NAD+ oxidoreductase (deaminating) (MNXR32818_i), EC 1.4.1.2, 1.4.1.3, 1.4.1.4
   H2O + NAD(+) + L-glutamate <=> H(+) + NADH(2-) + NH4(+) + 2-oxoglutarate  (intracellular)
   Genes: Runsl_4318 or Runsl_4387 or Runsl_4388 or Runsl_5113
   KEGG R00243

3. (5-L-glutamyl)-peptide:taurine 5-glutamyltransferase (MNXR59275_i), EC 2.3.2.2
   taurine + (5-L-Glutamyl)-peptide <=> a peptide + 5-Glutamyl-taurine  (intracellular)
   Genes: Runsl_1431 or Runsl_5470
   KEGG R01687

4. ATP:acetate phosphotransferase (MNXR390_i), EC 2.7.2.1, 2.7.2.15
   acetyl phosphate(2-) + ADP <=> acetate + ATP  (intracellular)
   KEGG R00315

5. acetyl-CoA:phosphate acetyltransferase (MNXR4502_i), EC 2.3.1.8
   CoA + acetyl phosphate(2-) <=> acetyl-CoA(4-) + phosphate  (intracellular)
   Genes: MetaCyc_GHKZ_4852_MONOMER
   KEGG R00230